Peptide metabolism in Klebsiella pneumoniae 342
Subsystem of AGORA2 Klebsiella pneumoniae 342, a genome-scale metabolic model of Klebsiella pneumoniae 342, version 2.01. It holds 18 reactions and 9 genes.
Reactions are grouped by the subsystem they have in other AGORA2 strains.

1. Hydrolysis of L-alanyl-L-aspartate (ALAASP1c), EC 3.4.11.23
   L-alanyl-L-aspartate + H2O ⇌ L-alanine + L-aspartate  (cytoplasm)
   Genes: KPK_RS21590 or KPK_RS12875 or KPK_RS23705 or KPK_RS17050 or KPK_RS21240 or KPK_RS17550 or WP_012540873.1 or KPK_RS06120 or KPK_RS28380 or KPK_RS17550

2. Hydrolysis of L-alanyl-L-glutamine (ALAGLN1c), EC 3.4.11.23
   L-alanyl-L-glutamine + H2O ⇌ L-alanine + L-glutamine  (cytoplasm)
   Genes: KPK_RS21590 or KPK_RS12875 or KPK_RS23705 or KPK_RS17050 or KPK_RS21240 or KPK_RS17550 or KPK_RS06120 or WP_012540873.1 or KPK_RS28380 or KPK_RS17550

3. Hydrolysis of L-alanyl-L-glutamate (ALAGLU1c), EC 3.4.11.23
   L-alanyl-L-glutamate + H2O ⇌ L-alanine + L-glutamate  (cytoplasm)
   Genes: KPK_RS21590 or KPK_RS12875 or KPK_RS23705 or KPK_RS17050 or KPK_RS21240 or KPK_RS17550 or WP_012540873.1 or KPK_RS06120 or KPK_RS28380 or KPK_RS17550

4. Hydrolysis of L-alanylglycine (ALAGLY1c), EC 3.4.11.23
   L-alanylglycine + H2O ⇌ L-alanine + Glycine  (cytoplasm)
   Genes: KPK_RS21590 or KPK_RS12875 or KPK_RS23705 or KPK_RS17050 or KPK_RS21240 or KPK_RS17550 or KPK_RS28380 or KPK_RS06120 or WP_012540873.1 or KPK_RS17550

5. Hydrolysis of L-alanyl-L-histidine (ALAHIS1c), EC 3.4.11.23
   L-alanyl-L-histidine + H2O ⇌ L-alanine + L-histidine  (cytoplasm)
   Genes: KPK_RS21590 or KPK_RS12875 or KPK_RS23705 or KPK_RS17050 or KPK_RS21240 or KPK_RS17550 or KPK_RS28380 or KPK_RS06120 or WP_012540873.1 or KPK_RS17550

6. Hydrolysis of L-alanyl-L-leucine (ALALEU1c), EC 3.4.11.23
   L-alanyl-L-leucine + H2O ⇌ L-alanine + L-leucine  (cytoplasm)
   Genes: KPK_RS12875 or KPK_RS21590 or KPK_RS23705 or KPK_RS17050 or KPK_RS21240 or KPK_RS17550 or WP_012540873.1 or KPK_RS06120 or KPK_RS28380 or KPK_RS17550

7. Hydrolysis of L-alanyl-L-threonine (ALATHR1c), EC 3.4.11.23
   L-alanyl-L-threonine + H2O ⇌ L-alanine + L-threonine  (cytoplasm)
   Genes: KPK_RS21590 or KPK_RS12875 or KPK_RS23705 or KPK_RS17050 or KPK_RS21240 or KPK_RS17550 or KPK_RS28380 or KPK_RS06120 or WP_012540873.1 or KPK_RS17550

8. Hydrolysis of L-methionyl-L-alanine (METALA1c), EC 3.4.11.23
   H2O + L-methionyl-L-alanine ⇌ L-alanine + L-methionine  (cytoplasm)
   Genes: KPK_RS21590 or KPK_RS12875 or KPK_RS23705 or KPK_RS17050 or KPK_RS21240 or KPK_RS17550 or KPK_RS28380 or WP_012540873.1 or KPK_RS06120 or KPK_RS17550

9. Hydrolysis of Glycyl-L-methionine (GLYMET1c), EC 3.4.11.23
   Glycyl-L-methionine + H2O ⇌ Glycine + L-methionine  (cytoplasm)
   Genes: KPK_RS12875 or KPK_RS21590 or KPK_RS23705 or KPK_RS17050 or KPK_RS21240 or KPK_RS17550 or WP_012540873.1 or KPK_RS06120 or KPK_RS28380 or KPK_RS17550

10. Hydrolysis of Glycyl-L-asparagine (GLYASN1c), EC 3.4.11.23
   Glycyl-L-asparagine + H2O ⇌ L-asparagine + Glycine  (cytoplasm)
   Genes: KPK_RS21590 or KPK_RS12875 or KPK_RS23705 or KPK_RS17050 or KPK_RS21240 or KPK_RS17550 or KPK_RS28380 or KPK_RS06120 or WP_012540873.1 or KPK_RS17550

11. Hydrolysis of Glycyl-L-aspartate (GLYASP1c), EC 3.4.11.23
   Glycyl-L-aspartate + H2O ⇌ L-aspartate + Glycine  (cytoplasm)
   Genes: KPK_RS21590 or KPK_RS12875 or KPK_RS23705 or KPK_RS17050 or KPK_RS21240 or KPK_RS17550 or WP_012540873.1 or KPK_RS06120 or KPK_RS28380 or KPK_RS17550

12. Hydrolysis of Glycyl-L-glutamine (GLYGLN1c), EC 3.4.11.23
   Glycyl-L-glutamine + H2O ⇌ L-glutamine + Glycine  (cytoplasm)
   Genes: KPK_RS12875 or KPK_RS21590 or KPK_RS23705 or KPK_RS17050 or KPK_RS21240 or KPK_RS17550 or KPK_RS28380 or WP_012540873.1 or KPK_RS06120 or KPK_RS17550

13. Hydrolysis of Glycyl-L-glutamate (GLYGLU1c), EC 3.4.11.23
   Glycyl-L-glutamate + H2O ⇌ L-glutamate + Glycine  (cytoplasm)
   Genes: KPK_RS21590 or KPK_RS12875 or KPK_RS23705 or KPK_RS17050 or KPK_RS21240 or KPK_RS17550 or KPK_RS06120 or WP_012540873.1 or KPK_RS28380 or KPK_RS17550

14. Hydrolysis of Glycylleucine (GLYLEUHYDROc), EC 3.4.11.2
   Glycylleucine + H2O ⇌ Glycine + L-leucine  (cytoplasm)
   Genes: KPK_RS12875 or KPK_RS21590 or KPK_RS23705 or KPK_RS17050 or KPK_RS21240 or KPK_RS17550 or KPK_RS28380 or WP_012540873.1 or KPK_RS06120 or KPK_RS17550

15. Hydrolysis of Glycylphenylalanine (GLYPHEHYc), EC 3.4.11.2
   Glycylphenylalanine + H2O ⇌ Glycine + L-phenylalanine  (cytoplasm)
   Genes: KPK_RS12875 or KPK_RS21590 or KPK_RS23705 or KPK_RS17050 or KPK_RS21240 or KPK_RS17550 or KPK_RS28380 or KPK_RS06120 or WP_012540873.1 or KPK_RS17550

16. Hydrolysis of Prolylglycine (GLYPROPRO1c), EC 3.4.13.18
   Glycylproline + H2O ⇌ Glycine + L-proline  (cytoplasm)
   Genes: KPK_RS12875 or KPK_RS21590 or KPK_RS23705 or KPK_RS17050 or KPK_RS21240 or KPK_RS17550 or KPK_RS28380 or WP_012540873.1 or KPK_RS06120 or KPK_RS17550

17. Hydrolysis of Glycyl-L-tyrosine (GLYTYR1c), EC 3.4.11.23
   Glycyl-L-tyrosine + H2O ⇌ Glycine + L-tyrosine  (cytoplasm)
   Genes: KPK_RS21590 or KPK_RS12875 or KPK_RS23705 or KPK_RS17050 or KPK_RS21240 or KPK_RS17550 or KPK_RS28380 or WP_012540873.1 or KPK_RS06120 or KPK_RS17550

18. Gly-Cys aminopeptidase (AMPTASEGC)
   Gly-Cys + H2O → L-cysteine + Glycine  (cytoplasm)
   Genes: KPK_RS12875 or KPK_RS21590 or KPK_RS23705 or KPK_RS17050 or KPK_RS21240 or KPK_RS17550 or KPK_RS28380 or WP_012540873.1 or KPK_RS06120 or KPK_RS17550

Genes: KPK_RS21590, KPK_RS12875, KPK_RS23705, KPK_RS17050, KPK_RS21240, KPK_RS17550, WP_012540873.1, KPK_RS06120, KPK_RS28380